Pathway: Peptidoglycan biosynthesis - Lactobacillus amylovorus GRL1118
KEGG pathway lay00550
Organism: Lactobacillus amylovorus GRL1118 (Prokaryotes > Bacteria > Bacilli > Lactobacillus)
Projected from a reference pathway through KEGG orthologs, so not all of it need apply to this organism.
Class: Metabolism > Glycan biosynthesis and metabolism

Reactions:
- UDP-N-acetyl-alpha-D-glucosamine => UDP-N-acetyl-3-(1-carboxyvinyl)-D-glucosamine. Phosphoenolpyruvate + UDP-N-acetyl-alpha-D-glucosamine <=> UDP-N-acetyl-3-(1-carboxyvinyl)-D-glucosamine + Orthophosphate (R00660, EC 2.5.1.7). Catalysed by UDP-N-acetylglucosamine 1-carboxyvinyltransferase: LAB52_01205.
- UDP-N-acetyl-3-(1-carboxyvinyl)-D-glucosamine => UDP-N-acetylmuramate. UDP-N-acetylmuramate + NAD+ <=> UDP-N-acetyl-3-(1-carboxyvinyl)-D-glucosamine + NADH + H+ (R03191, EC 1.3.1.98). Catalysed by UDP-N-acetylmuramate dehydrogenase: murB (LAB52_03500).
- UDP-N-acetylmuramate => UDP-N-acetylmuramoyl-L-alanine. ATP + UDP-N-acetylmuramate + L-Alanine <=> ADP + Orthophosphate + UDP-N-acetylmuramoyl-L-alanine (R03193, EC 6.3.2.8). Catalysed by UDP-N-acetylmuramate--alanine ligase: murC (LAB52_07910).
- UDP-N-acetylmuramoyl-L-alanine => UDP-N-acetylmuramoyl-L-alanyl-D-glutamate. ATP + UDP-N-acetylmuramoyl-L-alanine + D-Glutamate <=> ADP + Orthophosphate + UDP-N-acetylmuramoyl-L-alanyl-D-glutamate (R02783, EC 6.3.2.9). Catalysed by UDP-N-acetylmuramoylalanine--D-glutamate ligase: murD (LAB52_04025).
- UDP-N-acetylmuramoyl-L-alanyl-gamma-D-glutamyl-L-lysine + D-Alanyl-D-alanine => UDPMurNAc(oyl-L-Ala-D-gamma-Glu-L-Lys-D-Ala-D-Ala). ATP + UDP-N-acetylmuramoyl-L-alanyl-gamma-D-glutamyl-L-lysine + D-Alanyl-D-alanine <=> ADP + Orthophosphate + UDPMurNAc(oyl-L-Ala-D-gamma-Glu-L-Lys-D-Ala-D-Ala) (R04573, EC 6.3.2.10). Catalysed by UDP-N-acetylmuramoyl-tripeptide--D-alanyl-D-alanine ligase: LAB52_01310.
- UDPMurNAc(oyl-L-Ala-D-gamma-Glu-L-Lys-D-Ala-D-Ala) + di-trans,poly-cis-Undecaprenyl phosphate => MurAc(oyl-L-Ala-D-gamma-Glu-L-Lys-D-Ala-D-Ala)-diphospho-undecaprenol. UDPMurNAc(oyl-L-Ala-D-gamma-Glu-L-Lys-D-Ala-D-Ala) + di-trans,poly-cis-Undecaprenyl phosphate <=> UMP + MurAc(oyl-L-Ala-D-gamma-Glu-L-Lys-D-Ala-D-Ala)-diphospho-undecaprenol (R05629, EC 2.7.8.13). Catalysed by phospho-N-acetylmuramoyl-pentapeptide-transferase: mraY (LAB52_04020).
- MurAc(oyl-L-Ala-D-gamma-Glu-L-Lys-D-Ala-D-Ala)-diphospho-undecaprenol => Undecaprenyl-diphospho-N-acetylmuramoyl-(N-acetylglucosamine)-L-alanyl-gamma-D-glutamyl-L-lysyl-D-alanyl-D-alanine. MurAc(oyl-L-Ala-D-gamma-Glu-L-Lys-D-Ala-D-Ala)-diphospho-undecaprenol + UDP-N-acetyl-alpha-D-glucosamine <=> Undecaprenyl-diphospho-N-acetylmuramoyl-(N-acetylglucosamine)-L-alanyl-gamma-D-glutamyl-L-lysyl-D-alanyl-D-alanine + UDP (R05662, EC 2.4.1.227). Catalysed by UDP-N-acetylglucosamine--N-acetylmuramyl-(pentapeptide) pyrophosphoryl-undecaprenol N-acetylglucosamine transferase: murG (LAB52_04030).
- Undecaprenyl-diphospho-N-acetylmuramoyl-(N-acetylglucosamine)-L-alanyl-gamma-D-glutamyl-L-lysyl-D-alanyl-D-alanine => Undecaprenyl-diphospho-N-acetylmuramoyl-(N-acetylglucosamine)-L-alanyl-D-isoglutaminyl-L-lysyl-D-alanyl-D-alanine. ATP + Undecaprenyl-diphospho-N-acetylmuramoyl-(N-acetylglucosamine)-L-alanyl-gamma-D-glutamyl-L-lysyl-D-alanyl-D-alanine + Ammonia <=> ADP + Orthophosphate + Undecaprenyl-diphospho-N-acetylmuramoyl-(N-acetylglucosamine)-L-alanyl-D-isoglutaminyl-L-lysyl-D-alanyl-D-alanine (R05030, EC 6.3.5.13). Catalysed by lipid II isoglutaminyl synthase (glutamine-hydrolysing): LAB52_09275; lipid II isoglutaminyl synthase (glutamine-hydrolysing): LAB52_03785.
- UDP-N-acetylmuramoyl-L-alanyl-D-glutamate => UDP-N-acetylmuramoyl-L-alanyl-gamma-D-glutamyl-meso-2,6-diaminopimelate. ATP + UDP-N-acetylmuramoyl-L-alanyl-D-glutamate + meso-2,6-Diaminoheptanedioate <=> ADP + Orthophosphate + UDP-N-acetylmuramoyl-L-alanyl-gamma-D-glutamyl-meso-2,6-diaminopimelate (R02788, EC 6.3.2.13). Catalysed by UDP-N-acetylmuramoyl-L-alanyl-D-glutamate--2,6-diaminopimelate ligase: murE (LAB52_08960).
- UDP-N-acetylmuramoyl-L-alanyl-gamma-D-glutamyl-meso-2,6-diaminopimelate + D-Alanyl-D-alanine => UDP-N-acetylmuramoyl-L-alanyl-D-glutamyl-6-carboxy-L-lysyl-D-alanyl-D-alanine. ATP + UDP-N-acetylmuramoyl-L-alanyl-gamma-D-glutamyl-meso-2,6-diaminopimelate + D-Alanyl-D-alanine <=> ADP + Orthophosphate + UDP-N-acetylmuramoyl-L-alanyl-D-glutamyl-6-carboxy-L-lysyl-D-alanyl-D-alanine (R04617, EC 6.3.2.10). Catalysed by UDP-N-acetylmuramoyl-tripeptide--D-alanyl-D-alanine ligase: LAB52_01310.
- UDP-N-acetylmuramoyl-L-alanyl-D-glutamyl-6-carboxy-L-lysyl-D-alanyl-D-alanine + di-trans,poly-cis-Undecaprenyl phosphate => Undecaprenyl-diphospho-N-acetylmuramoyl-L-alanyl-D-glutamyl-meso-2,6-diaminopimeloyl-D-alanyl-D-alanine. UDP-N-acetylmuramoyl-L-alanyl-D-glutamyl-6-carboxy-L-lysyl-D-alanyl-D-alanine + di-trans,poly-cis-Undecaprenyl phosphate <=> UMP + Undecaprenyl-diphospho-N-acetylmuramoyl-L-alanyl-D-glutamyl-meso-2,6-diaminopimeloyl-D-alanyl-D-alanine (R05630, EC 2.7.8.13). Catalysed by phospho-N-acetylmuramoyl-pentapeptide-transferase: mraY.
- Undecaprenyl-diphospho-N-acetylmuramoyl-L-alanyl-D-glutamyl-meso-2,6-diaminopimeloyl-D-alanyl-D-alanine => Undecaprenyl-diphospho-N-acetylmuramoyl-(N-acetylglucosamine)-L-alanyl-D-glutamyl-meso-2,6-diaminopimeloyl-D-alanyl-D-alanine. Undecaprenyl-diphospho-N-acetylmuramoyl-L-alanyl-D-glutamyl-meso-2,6-diaminopimeloyl-D-alanyl-D-alanine + UDP-N-acetyl-alpha-D-glucosamine <=> Undecaprenyl-diphospho-N-acetylmuramoyl-(N-acetylglucosamine)-L-alanyl-D-glutamyl-meso-2,6-diaminopimeloyl-D-alanyl-D-alanine + UDP (R05032, EC 2.4.1.227). Catalysed by UDP-N-acetylglucosamine--N-acetylmuramyl-(pentapeptide) pyrophosphoryl-undecaprenol N-acetylglucosamine transferase: murG.
- UDP-N-acetyl-3-(1-carboxyvinyl)-D-glucosamine => UDP-N-acetylmuramate. UDP-N-acetylmuramate + NADP+ <=> UDP-N-acetyl-3-(1-carboxyvinyl)-D-glucosamine + NADPH + H+ (R03192, EC 1.3.1.98). Catalysed by UDP-N-acetylmuramate dehydrogenase: murB.
- D-Alanine <=> D-Alanyl-D-alanine. ATP + 2 D-Alanine <=> ADP + Orthophosphate + D-Alanyl-D-alanine (R01150, EC 6.3.2.4). Catalysed by D-alanine-D-alanine ligase: ddl (LAB52_00715).
- trans,trans-Farnesyl diphosphate => di-trans,poly-cis-Undecaprenyl diphosphate. trans,trans-Farnesyl diphosphate + 8 Isopentenyl diphosphate <=> di-trans,poly-cis-Undecaprenyl diphosphate + 8 Diphosphate (R06447, EC 2.5.1.31). Catalysed by undecaprenyl diphosphate synthase: LAB52_06480.
- di-trans,poly-cis-Undecaprenyl diphosphate => di-trans,poly-cis-Undecaprenyl phosphate. di-trans,poly-cis-Undecaprenyl diphosphate + H2O <=> di-trans,poly-cis-Undecaprenyl phosphate + Orthophosphate (R05627, EC 3.6.1.27). Catalysed by undecaprenyl-diphosphatase: LAB52_08115.

Other genes on the map:
- LAB52_05910: penicillin-binding protein 1A [K05366; EC 2.4.99.28, 3.4.16.4]
- LAB52_07985: penicillin-binding protein 2A [K12555; EC 2.4.99.28, 3.4.16.4]
- LAB52_04015: penicillin-binding protein 2B [K08724]
- LAB52_07620: penicillin-binding protein [K21465]
- LAB52_08060: D-alanyl-D-alanine carboxypeptidase [K07258; EC 3.4.16.4]
